A KEGG organism pathway
Organism: Corynebacterium ulcerans BR-AD22 (Prokaryotes > Bacteria > Actinomycetota > Corynebacterium)
Projected from a reference pathway through KEGG orthologs, so not all of it need apply to this organism.

[Reaction sequence 1 (genes listed for only part of it)]
1. L-Glutamate => 4-Aminobutanoate. Reaction R00261. No gene is listed for this step.
2. 4-Aminobutanoate <=> Succinate semialdehyde. 4-Aminobutanoate + 2-Oxoglutarate <=> Succinate semialdehyde + L-Glutamate (R01648, EC 2.6.1.19). Catalysed by 4-aminobutyrate aminotransferase / (S)-3-amino-2-methylpropionate transaminase / 5-aminovalerate transaminase: gapT (CULC22_02310).
3. Succinate semialdehyde => Succinate. Succinate semialdehyde + NAD+ + H2O <=> Succinate + NADH + H+ (R00713, EC 1.2.1.16). Catalysed by succinate-semialdehyde dehydrogenase / glutarate-semialdehyde dehydrogenase: CULC22_00695, CULC22_02162, gapD (CULC22_02309), CULC22_02312. Alternatively: Succinate semialdehyde + NADP+ + H2O <=> Succinate + NADPH + H+ (R00714, EC 1.2.1.16, 1.2.1.79). Catalysed by succinate-semialdehyde dehydrogenase / glutarate-semialdehyde dehydrogenase: CULC22_00695, CULC22_02162, gapD, CULC22_02312.

[Further reactions]
- L-Glutamate <=> Ammonia + 2-Oxoglutarate. L-Glutamate + NADP+ + H2O <=> 2-Oxoglutarate + Ammonia + NADPH + H+ (R00248, EC 1.4.1.4). Catalysed by glutamate dehydrogenase (NADP+): gdh (CULC22_01459).
- L-Glutamate => L-Glutamine. ATP + L-Glutamate + Ammonia <=> ADP + Orthophosphate + L-Glutamine (R00253, EC 6.3.1.2). Catalysed by glutamine synthetase: glnA2 (CULC22_01568), CULC22_01583.
- L-Glutamine => Ammonia + L-Glutamate. L-Glutamine + H2O <=> L-Glutamate + Ammonia (R00256, EC 3.5.1.2, 6.3.5.5). Catalysed by carbamoyl-phosphate synthase large subunit: carB (CULC22_01244); carbamoyl-phosphate synthase small subunit: carA (CULC22_01245); phosphoribosylformylglycinamidine synthase subunit PurQ / glutaminase: purQ (CULC22_01904).
- L-Glutamine => Carbamoyl phosphate. 2 ATP + L-Glutamine + HCO3- + H2O <=> 2 ADP + Orthophosphate + L-Glutamate + Carbamoyl phosphate (R00575, EC 6.3.5.5). Catalysed by carbamoyl-phosphate synthase large subunit: carB; carbamoyl-phosphate synthase small subunit: carA.
- L-Glutamine => D-Glucosamine 6-phosphate. L-Glutamine + D-Fructose 6-phosphate <=> L-Glutamate + D-Glucosamine 6-phosphate (R00768, EC 2.6.1.16). Catalysed by glutamine---fructose-6-phosphate transaminase (isomerizing): glmS (CULC22_01609).
- L-Glutamine => 5-Phosphoribosylamine. 5-Phosphoribosylamine + Diphosphate + L-Glutamate <=> L-Glutamine + 5-Phospho-alpha-D-ribose 1-diphosphate + H2O (R01072, EC 2.4.2.14). Catalysed by amidophosphoribosyltransferase: purF (CULC22_01898).
- L-Alanine <=> Pyruvate. L-Alanine + 2-Oxoglutarate <=> Pyruvate + L-Glutamate (R00258, EC 2.6.1.2). Catalysed by alanine-synthesizing transaminase: aspC (CULC22_02155).
- Pyruvate => L-Alanine. L-Alanine + NAD+ + H2O <=> Pyruvate + Ammonia + NADH + H+ (R00396, EC 1.4.1.1). Catalysed by alanine dehydrogenase: ald (CULC22_01458).
- L-Asparagine => L-Aspartate. L-Asparagine + H2O <=> L-Aspartate + Ammonia (R00485, EC 3.5.1.1). Catalysed by L-asparaginase: ansA1 (CULC22_00418), ansA2 (CULC22_01500).
- L-Aspartate => Fumarate. L-Aspartate <=> Fumarate + Ammonia (R00490, EC 4.3.1.1). Catalysed by aspartate ammonia-lyase: aspA (CULC22_01117).
- L-Aspartate <=> L-Asparagine. ATP + L-Aspartate + L-Glutamine + H2O <=> AMP + Diphosphate + L-Asparagine + L-Glutamate (R00578, EC 6.3.5.4). Catalysed by asparagine synthase (glutamine-hydrolysing): asnB (CULC22_01545).
- L-Aspartate => N6-(1,2-Dicarboxyethyl)-AMP. GTP + IMP + L-Aspartate <=> GDP + Orthophosphate + N6-(1,2-Dicarboxyethyl)-AMP (R01135, EC 6.3.4.4). Catalysed by adenylosuccinate synthase: purA (CULC22_02086).
- N6-(1,2-Dicarboxyethyl)-AMP => Fumarate. N6-(1,2-Dicarboxyethyl)-AMP <=> Fumarate + AMP (R01083, EC 4.3.2.2). Catalysed by adenylosuccinate lyase: purB (CULC22_01909).
- L-Aspartate => N-Carbamoyl-L-aspartate. Carbamoyl phosphate + L-Aspartate <=> Orthophosphate + N-Carbamoyl-L-aspartate (R01397, EC 2.1.3.2). Catalysed by aspartate carbamoyltransferase catalytic subunit: pyrB (CULC22_01247).
- L-Aspartate => N-(L-Arginino)succinate. ATP + L-Citrulline + L-Aspartate <=> AMP + Diphosphate + N-(L-Arginino)succinate (R01954, EC 6.3.4.5). Catalysed by argininosuccinate synthase: argG (CULC22_01025).
- N-(L-Arginino)succinate => Fumarate. N-(L-Arginino)succinate <=> Fumarate + L-Arginine (R01086, EC 4.3.2.1). Catalysed by argininosuccinate lyase: CULC22_01026.

This pathway is Alanine, aspartate and glutamate metabolism - Corynebacterium ulcerans BR-AD22.
KEGG pathway cul00250
Class: Metabolism > Amino acid metabolism
